One subsystem of Model Exported from COBRA Toolbox (emilpaulitz/PCM), a genome-scale metabolic model of Arabidopsis thaliana: 3 reactions and 7 genes.

1. D-Ribulose-5-phosphate 3-epimerase, EC 5.1.3.1
   Ribulose 5-phosphate <-> Xylulose 5-phosphate  (chloroplast)
   Genes: EPI10_012950 or EPI10_027304 or lcl_SMMG02000009.1_prot_KAA3460661.1_1100 or lcl_SMMG02000010.1_prot_KAA3458323.1_1239

2. D-Fructose 6-phosphate:D-glyceraldehyde-3-phosphate glycolaldehyde transferase, EC 2.2.1.1
   D-Fructose 6-phosphate + Glyceraldehyde 3-phosphate <-> 2 H+, proton + Xylulose 5-phosphate + Erythrose 4-phosphate  (chloroplast)
   Genes: EPI10_025550 or lcl_SMMG02000005.1_prot_KAA3475360.1_769

3. sedoheptulose-7-phosphate:D-glyceraldehyde-3-phosphate glyceronetransferase, EC 2.2.1.2
   2 H+, proton + Glyceraldehyde 3-phosphate + Sedoheptulose 7-phosphate <-> D-Fructose 6-phosphate + Erythrose 4-phosphate  (chloroplast)
   Genes: lcl_SMMG02000008.1_prot_KAA3463691.1_1035

Genes: EPI10_025550, lcl_SMMG02000005.1_prot_KAA3475360.1_769, EPI10_012950, EPI10_027304, lcl_SMMG02000009.1_prot_KAA3460661.1_1100, lcl_SMMG02000010.1_prot_KAA3458323.1_1239, lcl_SMMG02000008.1_prot_KAA3463691.1_1035

Subsystem: MetaCyc:pentose phosphate pathway (non-oxidative branch) I